Zeatin biosynthesis in Salmonella enterica subsp enterica serovar Enteritidis str SARB17
Subsystem of AGORA2 Salmonella enterica subsp enterica serovar Enteritidis str SARB17, a genome-scale metabolic model of Salmonella enterica subsp enterica serovar Enteritidis str SARB17, version 2.01. It holds 3 reactions and 3 genes.

- ATP + Dimethylallyl diphosphate + H+ ⇌ Isopentenyladenosine-5-triphosphate + Diphosphate in the cytosol. 2-Isopentenyl-diphosphate:ATP delta2-isopentenyltransferase, encoded by WP_000764711.1 or SEEERB17_RS31615.
- O-Acetyl-L-serine + trans-Zeatin ⇌ Acetate + H+ + Lupinate in the cytosol. O-Acetyl-L-serine acetate-lyase (adding N6-substituted adenine), encoded by WP_001728871.1.
- ADP + Dimethylallyl diphosphate + H+ ⇌ Isopnetenyladenosine-5-diphosphate + Diphosphate in the cytosol. 2-Isopentenyl-diphosphate:ADP delta2-isopentenyltransferase, encoded by SEEERB17_RS31615 or WP_000764711.1.

Genes: WP_000764711.1, SEEERB17_RS31615, WP_001728871.1